1283.980 (emmamglass/Bacterial_Pathogens_GENRE_Database): Fatty Acid Degradation
Organism: Staphylococcus haemolyticus
8 reactions and 11 genes.
The model file names no subsystems; reactions are grouped by the subsystem or pathway that their identifiers have in BiGG, VMH, KEGG or MetaCyc, so a group may be only a fragment of its pathway.
Identifiers like reh:H16_B1699 are KEGG genes, often of other species, which seem to stand in for this genome's matching genes.

- 1-Alcohol + NAD <=> NADH + H+ + RCHO in the cytosol. primary_alcohol:NAD+ oxidoreductase (EC 1.1.1.1, 1.1.1.71), encoded by reh:H16_B1699 or efa:EF0111 or std:SPPN_10495 or sha:SH0373.
- NAD + RCHO + H2O <=> Fatty acid + NADH + 2 H+ in the cytosol. Aldehyde:NAD+ oxidoreductase (EC 1.2.1.3, 1.2.1.5), encoded by sha:SH0547 or sha:SH0913 or sha:SH1033 or shh:ShL2_02157.
- Butyryl-CoA + FAD <=> Crotonyl-CoA + FADH2 in the cytosol. Butanoyl-CoA:oxygen 2-oxidoreductase (EC 1.3.3.6, 1.3.8.1, 1.3.99.-), encoded by boz:DBV39_08730.
- H2O + Crotonyl-CoA <=> (S)-3-Hydroxybutyryl-CoA in the cytosol. Probable Enoyl-Coa Hydratase/Isomerase (EC 4.2.1.-, 4.2.1.17, 4.2.1.55), encoded by dex:HWD60_13890.
- (2E)-Dodecenoyl-CoA + FADH2 => Lauroyl-CoA + FAD in the cytosol. Lauroyl-CoA:(acceptor) 2,3-oxidoreductase (EC 1.3.3.6, 1.3.99.-, 1.3.99.13), encoded by boz:DBV39_08730.
- (2E)-Octenoyl-CoA + FADH2 => Octanoyl-CoA + FAD in the cytosol. Octanoyl-CoA:oxygen 2-oxidoreductase (EC 1.3.3.6, 1.3.99.-, 1.3.99.13), encoded by boz:DBV39_08730.
- (2E)-Decenoyl-CoA + FADH2 => Decanoyl-CoA + FAD in the cytosol. Decanoyl-CoA:(acceptor) 2,3-oxidoreductase (EC 1.3.3.6, 1.3.99.-, 1.3.99.13), encoded by boz:DBV39_08730.
- 2 Acetyl-CoA <=> CoA + Acetoacetyl-CoA in the cytosol. Acetyl-Coa C-Acyltransferase, Putative / 3-Ketoacyl-Coa Thiolase, Putative (EC 2.3.1.9), encoded by sha:SH0510.

Genes: sha:SH0547, sha:SH0913, sha:SH1033, shh:ShL2_02157, reh:H16_B1699, efa:EF0111, std:SPPN_10495, sha:SH0373, boz:DBV39_08730, dex:HWD60_13890, sha:SH0510